Primary bile acid biosynthesis in Lactiplantibacillus plantarum
Subsystem of Lactobacillus plantarum strain Nizo2262 (Tjmoutinho/Lactobacillus), a genome-scale metabolic model of Lactiplantibacillus plantarum. It holds 6 reactions and 5 genes.
The model file names no subsystems; reactions are grouped by the subsystem or pathway that their identifiers have in BiGG, VMH, KEGG or MetaCyc, so a group may be only a fragment of its pathway.

1. chenodeoxycholoyltaurine amidohydrolase, EC 3.5.1.24, 3.5.1.74
   H2O + Taurochenodeoxycholate <-> Taurine + Chenodiol  (cytosol)
   Genes: 1590_._236_._peg_._1035

2. Taurocholate amidohydrolase, EC 3.5.1.24
   H2O + Taurocholate <-> Taurine + Cholate  (cytosol)
   Genes: 1590_._236_._peg_._1035

3. Glycocholate amidohydrolase, EC 3.5.1.24
   H2O + Glycocholate <-> Glycine + Cholate  (cytosol)
   Genes: 1590_._236_._peg_._1035

4. Glycochenodeoxycholate amidohydrolase, EC 3.5.1.24
   H2O + Glycochenodeoxycholate <-> Glycine + Chenodiol  (cytosol)
   Genes: 1590_._236_._peg_._1035

5. 3alpha,7alpha,12alpha-trihydroxy-5beta-cholanoyl-CoA:propanoyl-CoA C-acyltransferase, EC 2.3.1.176
   Propionyl-CoA + Choloyl-CoA <-> CoA + 3alpha,7alpha,12alpha-Trihydroxy-5beta-24-oxocholestanoyl-CoA  (cytosol)
   Genes: 1590_._236_._peg_._1077 or 1590_._236_._peg_._127 or 1590_._236_._peg_._1895 or 1590_._236_._peg_._2536

6. Propanoyl-CoA:acetyl-CoA C-acyltransferase, EC 2.3.1.176
   Propionyl-CoA + Chenodeoxycholoyl-CoA <-> CoA + 3alpha,7alpha-Dihydroxy-5beta-24-oxocholestanoyl-CoA  (cytosol)
   Genes: 1590_._236_._peg_._1077 or 1590_._236_._peg_._127 or 1590_._236_._peg_._1895 or 1590_._236_._peg_._2536

Genes: 1590_._236_._peg_._1035, 1590_._236_._peg_._1077, 1590_._236_._peg_._127, 1590_._236_._peg_._1895, 1590_._236_._peg_._2536